output_orthofinder_from_sf301 (PaulineGHG/aucomana): 2,3-dihydroxybenzoate biosynthesis
Organism: an organism or community that the file does not name
3 reactions and 3 genes.

- chorismate <-> isochorismate in the cytosol. isochorismate hydroxymutase 2, encoded by ECIAI1_2343.
- H2O + isochorismate -> pyruvate + (2S,3S)-2,3-dihydroxy-2,3-dihydrobenzoate in the cytosol. 2,3-dihydro-2,3-dihydroxybenzoate synthetase, isochroismatase, encoded by ECIAI1_0579.
- (2S,3S)-2,3-dihydroxy-2,3-dihydrobenzoate + NAD+ -> 2,3-dihydroxybenzoate + NADH + H+ in the cytosol. 2,3-dihydro-2,3-dihydroxybenzoate dehydrogenase, encoded by ECIAI1_0580.

Genes: ECIAI1_0580, ECIAI1_0579, ECIAI1_2343